E. coli iJR904 (bioasp/meneco-pp): Putative Transporters
Organism: an organism or community that the file does not name
3 reactions.
The model file names no subsystems; reactions are grouped by the subsystem or pathway that their identifiers have in BiGG, VMH, KEGG or MetaCyc, so a group may be only a fragment of its pathway.

reaction | equation | compartment | EC | gene rule | PMID
Cyanate transport via proton symport | Cyanate [extraorganism] + H+ [extraorganism] => H+ [cytosol] + Cyanate [cytosol] | several | - | - | -
D-glucarate transport via proton symport, reversible | D-Glucarate [extraorganism] + H+ [extraorganism] <=> H+ [cytosol] + D-Glucarate [cytosol] | several | - | - | -
3-phenylpropionate transport via proton symport, reversible | H+ [extraorganism] + Phenylpropanoate [extraorganism] <=> H+ [cytosol] + Phenylpropanoate [cytosol] | several | - | - | -